One subsystem of 712888.0 (lanl/friendlyNets), a genome-scale metabolic model of Actinobaculum sp. oral taxon 183: 8 reactions and 2 genes.
The model file names no subsystems; reactions are grouped by the subsystem or pathway that their identifiers have in BiGG, VMH, KEGG or MetaCyc, so a group may be only a fragment of its pathway.

1. Octanoyl-CoA:oxygen 2-oxidoreductase, EC 1.3.3.6, 1.3.99.-, 1.3.99.13
   FAD + Octanoyl-CoA + H+ <-> FADH2 + (2E)-Octenoyl-CoA  (cytosol)
   Genes: ERH17654.1 or ERH17650.1

2. Lauroyl-CoA:(acceptor) 2,3-oxidoreductase, EC 1.3.3.6, 1.3.99.-, 1.3.99.13
   FAD + H+ + Lauroyl-CoA <-> (2E)-Dodecenoyl-CoA + FADH2  (cytosol)
   Genes: ERH17654.1 or ERH17650.1

3. Decanoyl-CoA:(acceptor) 2,3-oxidoreductase, EC 1.3.3.6, 1.3.99.-, 1.3.99.13
   Decanoyl-CoA + FAD + H+ <-> (2E)-Decenoyl-CoA + FADH2  (cytosol)
   Genes: ERH17654.1 or ERH17650.1

4. Glutaryl-CoA:(acceptor) 2,3-oxidoreductase (decarboxylating), EC 1.3.99.7
   Glutaryl-CoA + FAD + H+ -> Crotonyl-CoA + CO2 + FADH2  (cytosol)
   Genes: ERH17654.1 or ERH17650.1

5. Butanoyl-CoA:oxygen 2-oxidoreductase, EC 1.3.3.6, 1.3.8.1, 1.3.99.-
   Crotonyl-CoA + FADH2 -> Butyryl-CoA + FAD + H+  (cytosol)
   Genes: ERH17654.1 or ERH17650.1

6. Tetradecanoyl-CoA:(acceptor) 2,3-oxidoreductase, EC 1.3.3.6, 1.3.99.-, 1.3.99.13
   FAD + H+ + Myristoyl-CoA <-> (2E)-Tetradecenoyl-CoA + FADH2  (cytosol)
   Genes: ERH17654.1 or ERH17650.1

7. Palmitoyl-CoA:oxygen 2-oxidoreductase, EC 1.3.3.6, 1.3.8.9, 1.3.99.-
   FAD + H+ + Palmitoyl-CoA <-> (2E)-Hexadecenoyl-CoA + FADH2  (cytosol)
   Genes: ERH17654.1 or ERH17650.1

8. Hexanoyl-CoA:(acceptor) 2,3-oxidoreductase, EC 1.3.3.6, 1.3.8.1, 1.3.99.-
   Hexanoyl-CoA + FAD + H+ <-> (2E)-Hexenoyl-CoA + FADH2  (cytosol)
   Genes: ERH17654.1 or ERH17650.1

Genes: ERH17654.1, ERH17650.1

Subsystem: Fatty Acid Degradation